One subsystem of AGORA2 Bacteroides vulgatus ATCC 8482, a genome-scale metabolic model of Bacteroides vulgatus ATCC 8482, version 2.01: 3 reactions and 8 genes.

1. Acetyl Coenzyme A Carboxylase, EC 6.4.1.2
   Acetyl-CoA + ATP + Bicarbonate => ADP + H+ + Malonyl-CoA + phosphate  (cytosol)
   Genes: 435590.12.peg.1573 or 435590.12.peg.3311 or 435590.12.peg.2113

2. Malonyl Coenzyme A-Acp Transacylase, EC 2.3.1.85
   acyl carrier protein + Malonyl-CoA <=> CoA + Malonyl-[acyl-carrier protein]  (cytosol)
   Genes: 435590.12.peg.4256

3. Acetyl Coenzyme A Acp Transacylase, EC 2.3.1.38
   acyl carrier protein + Acetyl-CoA <=> Acetyl-ACP + CoA  (cytosol)
   Genes: 435590.12.peg.484 and (435590.12.peg.1081 or 435590.12.peg.1113 or 435590.12.peg.1079)

Genes: 435590.12.peg.1573, 435590.12.peg.3311, 435590.12.peg.2113, 435590.12.peg.484, 435590.12.peg.1081, 435590.12.peg.1113, 435590.12.peg.1079, 435590.12.peg.4256

Subsystem: Fatty acid oxidation